ADP-L-glycero-beta-D-manno-heptose biosynthesis in an organism or community that the file does not name
Subsystem of Generated from BioCyc Pathway/Genome Database (djinnome/ecol316435-wgscyc), a genome-scale metabolic model of an organism or community that the file does not name. It holds 3 reactions.
The model file names no subsystems; reactions are grouped by the subsystem or pathway that their identifiers have in BiGG, VMH, KEGG or MetaCyc, so a group may be only a fragment of its pathway.

1. ATP:D-glycero-beta-D-manno-heptose 7-phosphate 1-phosphotransferase
   D-glycero-D-manno-heptose 7-phosphate: C7H13O10P + ATP: C10H12N5O13P3 -> H+: H + D-glycero-beta-D-manno-heptose 1,7-bisphosphate: C7H12O13P2 + ADP: C10H12N5O10P2  (CCO-CYTOSOL)

2. D-glycero-D-manno-heptose 1,7-bisphosphate phosphatase
   D-glycero-beta-D-manno-heptose 1,7-bisphosphate: C7H12O13P2 + H2O: H2O -> D-glycero-beta-D-manno-heptose 1-phosphate: C7H13O10P + phosphate: HO4P  (CCO-CYTOSOL)

3. D-glycero-D-manno-hepose 1-phosphate adenyltransferase
   H+: H + D-glycero-beta-D-manno-heptose 1-phosphate: C7H13O10P + ATP: C10H12N5O13P3 -> ADP-D-glycero-beta-D-manno-heptose: C17H25N5O16P2 + diphosphate: HO7P2  (CCO-CYTOSOL)